# Propanoate metabolism - Agrobacterium vitis VAR03-1
KEGG pathway avf00640
Organism: Agrobacterium vitis VAR03-1 (Prokaryotes > Bacteria > Alphaproteobacteria > Agrobacterium)
The steps and any description are KEGG's general ones. This genome's genes are matched to them by orthology.
Only part of this genome's gene assignments is listed here.
Class: Metabolism > Carbohydrate metabolism

## Propanoyl-CoA metabolism, propanoyl-CoA => succinyl-CoA (module M00741, complete in this genome)
Step 1: Propanoyl-CoA => (S)-Methylmalonyl-CoA. ATP + Propanoyl-CoA + HCO3- <=> ADP + Orthophosphate + (S)-Methylmalonyl-CoA (R01859, EC 6.4.1.3). Catalysed by propionyl-CoA carboxylase alpha subunit: pccA (RvVAR031_43150); propionyl-CoA carboxylase beta subunit: RvVAR031_43120; acetyl-CoA/propionyl-CoA/long-chain acyl-CoA carboxylase, biotin carboxylase, biotin carboxyl carrier protein: RvVAR031_34070.
Step 2: (S)-Methylmalonyl-CoA <=> (R)-Methylmalonyl-CoA. (R)-Methylmalonyl-CoA <=> (S)-Methylmalonyl-CoA (R02765, EC 5.1.99.1). Catalysed by methylmalonyl-CoA/ethylmalonyl-CoA epimerase: RvVAR031_16340.
Step 3: (R)-Methylmalonyl-CoA <=> Succinyl-CoA (R00833, EC 5.4.99.2). Catalysed by methylmalonyl-CoA mutase: mutA (RvVAR031_43180).

## Further reactions
  Propenoyl-CoA <=> 3-Hydroxypropionyl-CoA. 3-Hydroxypropionyl-CoA <=> Propenoyl-CoA + H2O (R03045, EC 4.2.1.17). Catalysed by 3-hydroxyacyl-CoA dehydrogenase / enoyl-CoA hydratase / 3-hydroxybutyryl-CoA epimerase: fadB (RvVAR031_08440).
  3-Oxopropanoate => Acetyl-CoA. 3-Oxopropanoate + CoA + NAD+ <=> Acetyl-CoA + CO2 + NADH + H+ (R00705, EC 1.2.1.18, 1.2.1.27). Catalysed by malonate-semialdehyde dehydrogenase (acetylating) / methylmalonate-semialdehyde dehydrogenase: iolA (RvVAR031_09850).
  3-Oxopropanoate => Acetyl-CoA. 3-Oxopropanoate + CoA + NADP+ <=> Acetyl-CoA + CO2 + NADPH + H+ (R00706, EC 1.2.1.18). Catalysed by malonate-semialdehyde dehydrogenase (acetylating) / methylmalonate-semialdehyde dehydrogenase: iolA.
  (Z)-But-2-ene-1,2,3-tricarboxylate <=> (2S,3R)-3-Hydroxybutane-1,2,3-tricarboxylate. (2S,3R)-3-Hydroxybutane-1,2,3-tricarboxylate <=> (Z)-But-2-ene-1,2,3-tricarboxylate + H2O (R04425, EC 4.2.1.99). Catalysed by aconitate hydratase A / 2-methylisocitrate dehydratase: acnA (RvVAR031_02020).
  (2S,3R)-3-Hydroxybutane-1,2,3-tricarboxylate <=> Succinate. (2S,3R)-3-Hydroxybutane-1,2,3-tricarboxylate <=> Pyruvate + Succinate (R00409, EC 4.1.3.30). Catalysed by isocitrate/methylisocitrate lyase: aceA (RvVAR031_09690).
  Propanoyl-CoA <=> Propionyladenylate. Propionyladenylate + CoA <=> AMP + Propanoyl-CoA (R00926, EC 6.2.1.1). Catalysed by acetyl-CoA synthetase: RvVAR031_00480, acsA (RvVAR031_03640).
  Propionyladenylate <=> Propanoate. ATP + Propanoate <=> Diphosphate + Propionyladenylate (R01354, EC 6.2.1.1). Catalysed by acetyl-CoA synthetase: RvVAR031_00480, acsA.
  Enzyme N6-(dihydrolipoyl)lysine => Enzyme N6-(lipoyl)lysine. Enzyme N6-(dihydrolipoyl)lysine + NAD+ <=> Enzyme N6-(lipoyl)lysine + NADH + H+ (R07618, EC 1.8.1.4). Catalysed by dihydrolipoyl dehydrogenase: lpdA1_1 (RvVAR031_01480), lpdA1_2 (RvVAR031_18820).
  3-Oxopropanoate <=> beta-Alanine. L-Alanine + 3-Oxopropanoate <=> Pyruvate + beta-Alanine (R00907, EC 2.6.1.18). Catalysed by beta-alanine--pyruvate transaminase: RvVAR031_26480.
  beta-Alanine <=> 3-Oxopropanoate. beta-Alanine + 2-Oxoglutarate <=> 3-Oxopropanoate + L-Glutamate (R00908, EC 2.6.1.19). Catalysed by 4-aminobutyrate aminotransferase / (S)-3-amino-2-methylpropionate transaminase / 5-aminovalerate transaminase: RvVAR031_41780.
  Acetyl-CoA => Malonyl-CoA. ATP + Acetyl-CoA + HCO3- <=> ADP + Orthophosphate + Malonyl-CoA (R00742, EC 6.4.1.2). Catalysed by acetyl-CoA carboxylase, biotin carboxylase subunit: accC (RvVAR031_16790), RvVAR031_34220; acetyl-CoA carboxylase carboxyl transferase subunit alpha: accA (RvVAR031_00980); acetyl-CoA carboxylase carboxyl transferase subunit beta: accD (RvVAR031_03980); acetyl-CoA carboxylase biotin carboxyl carrier protein: RvVAR031_34210; acetyl-CoA/propionyl-CoA/long-chain acyl-CoA carboxylase, biotin carboxylase, biotin carboxyl carrier protein: RvVAR031_34070.
  Malonyl-CoA => Acetyl-CoA. Malonyl-CoA <=> Acetyl-CoA + CO2 (R00233, EC 4.1.1.9). Catalysed by malonyl-CoA decarboxylase: RvVAR031_40610.
  (S)-Methylmalonate semialdehyde => Propanoyl-CoA. (S)-Methylmalonate semialdehyde + CoA + NAD+ <=> Propanoyl-CoA + CO2 + NADH + H+ (R00935, EC 1.2.1.27). Catalysed by malonate-semialdehyde dehydrogenase (acetylating) / methylmalonate-semialdehyde dehydrogenase: iolA.
  Succinate <=> Succinyl-CoA. ATP + Succinate + CoA <=> ADP + Orthophosphate + Succinyl-CoA (R00405, EC 6.2.1.5). Catalysed by succinyl-CoA synthetase alpha subunit: sucD (RvVAR031_01530); succinyl-CoA synthetase beta subunit: sucC (RvVAR031_01550).
  2-Hydroxybutanoic acid <=> 2-Oxobutanoate. 2-Hydroxybutanoic acid + NAD+ <=> 2-Oxobutanoate + NADH + H+ (R01000, EC 1.1.1.27). Catalysed by L-lactate dehydrogenase: ldh (RvVAR031_01360).
  Glycerone phosphate => Methylglyoxal. Glycerone phosphate <=> Methylglyoxal + Orthophosphate (R01016, EC 4.2.3.3). Catalysed by methylglyoxal synthase: mgsA (RvVAR031_05690).
  Hydroxyacetone => Propane-1,2-diol. Propane-1,2-diol + NAD+ <=> Hydroxyacetone + NADH + H+ (R10717, EC 1.1.1.6). Catalysed by glycerol dehydrogenase: gldA (RvVAR031_35440).
  (S)-Lactaldehyde <=> Methylglyoxal. (S)-Lactaldehyde + NAD+ <=> Methylglyoxal + NADH + H+ (R10715, EC 1.1.1.6). Catalysed by glycerol dehydrogenase: gldA.

## Modules complete in this genome
  Propanoyl-CoA metabolism, propanoyl-CoA => succinyl-CoA (M00741)
